# Biosynthesis of amino acids - Campylobacter devanensis
KEGG pathway cdev01230
Organism: Campylobacter devanensis (Prokaryotes > Bacteria > Campylobacterota > Campylobacter)
Projected from a reference pathway through KEGG orthologs, so not all of it need apply to this organism.
Class: Pathway map

[Valine/isoleucine biosynthesis, pyruvate => valine / 2-oxobutanoate => isoleucine (module M00019, complete in this genome)]
Step 1: Pyruvate => (S)-2-Acetolactate. (S)-2-Acetolactate + CO2 <=> 2 Pyruvate (R00226, EC 2.2.1.6). Catalysed by acetolactate synthase I/II/III large subunit: ilvI (CIGN_0807); acetolactate synthase I/III small subunit: ilvH (CIGN_0808).
Step 2: (S)-2-Acetolactate <=> 3-Hydroxy-3-methyl-2-oxobutanoic acid (R05071, EC 1.1.1.86). Catalysed by ketol-acid reductoisomerase: ilvC (CIGN_0910).
Step 3: 3-Hydroxy-3-methyl-2-oxobutanoic acid => (R)-2,3-Dihydroxy-3-methylbutanoate. (R)-2,3-Dihydroxy-3-methylbutanoate + NADP+ <=> 3-Hydroxy-3-methyl-2-oxobutanoic acid + NADPH + H+ (R04440, EC 1.1.1.86). Catalysed by ketol-acid reductoisomerase: ilvC.
* Alternative to steps 2-3: (S)-2-Acetolactate => (R)-2,3-Dihydroxy-3-methylbutanoate. (R)-2,3-Dihydroxy-3-methylbutanoate + NADP+ <=> (S)-2-Acetolactate + NADPH + H+ (R04439, EC 1.1.1.86). Catalysed by ketol-acid reductoisomerase: ilvC.
Step 4: (R)-2,3-Dihydroxy-3-methylbutanoate => 3-Methyl-2-oxobutanoic acid. (R)-2,3-Dihydroxy-3-methylbutanoate <=> 3-Methyl-2-oxobutanoic acid + H2O (R04441, EC 4.2.1.9). Catalysed by dihydroxy-acid dehydratase: ilvD (CIGN_0228).
Step 5: 3-Methyl-2-oxobutanoic acid <=> L-Valine. L-Valine + 2-Oxoglutarate <=> 3-Methyl-2-oxobutanoic acid + L-Glutamate (R01214, EC 2.6.1.42). Catalysed by branched-chain amino acid aminotransferase: ilvE (CIGN_0332).
Step 6: New starting compound: 2-Oxobutanoate => (S)-2-Aceto-2-hydroxybutanoate. Pyruvate + 2-Oxobutanoate <=> (S)-2-Aceto-2-hydroxybutanoate + CO2 (R08648, EC 2.2.1.6). Catalysed by acetolactate synthase I/II/III large subunit: ilvI; acetolactate synthase I/III small subunit: ilvH.
Step 7: (S)-2-Aceto-2-hydroxybutanoate <=> (R)-3-Hydroxy-3-methyl-2-oxopentanoate (R05069, EC 1.1.1.86). Catalysed by ketol-acid reductoisomerase: ilvC.
Step 8: (R)-3-Hydroxy-3-methyl-2-oxopentanoate => (R)-2,3-Dihydroxy-3-methylpentanoate. (R)-2,3-Dihydroxy-3-methylpentanoate + NADP+ <=> (R)-3-Hydroxy-3-methyl-2-oxopentanoate + NADPH + H+ (R05068, EC 1.1.1.86). Catalysed by ketol-acid reductoisomerase: ilvC.
Step 9: (R)-2,3-Dihydroxy-3-methylpentanoate => (S)-3-Methyl-2-oxopentanoic acid. (R)-2,3-Dihydroxy-3-methylpentanoate <=> (S)-3-Methyl-2-oxopentanoic acid + H2O (R05070, EC 4.2.1.9). Catalysed by dihydroxy-acid dehydratase: ilvD.
Step 10: (S)-3-Methyl-2-oxopentanoic acid <=> L-Isoleucine. L-Isoleucine + 2-Oxoglutarate <=> (S)-3-Methyl-2-oxopentanoic acid + L-Glutamate (R02199, EC 2.6.1.42). Catalysed by branched-chain amino acid aminotransferase: ilvE.

[Lysine biosynthesis, succinyl-DAP pathway, aspartate => lysine (module M00016, complete in this genome)]
Step 1: L-Aspartate => 4-Phospho-L-aspartate. ATP + L-Aspartate <=> ADP + 4-Phospho-L-aspartate (R00480, EC 2.7.2.4). Catalysed by aspartate kinase: lysC (CIGN_0758).
Step 2: 4-Phospho-L-aspartate => L-Aspartate 4-semialdehyde. L-Aspartate 4-semialdehyde + Orthophosphate + NADP+ <=> 4-Phospho-L-aspartate + NADPH + H+ (R02291, EC 1.2.1.11). Catalysed by aspartate-semialdehyde dehydrogenase: asd (CIGN_1417).
Step 3: L-Aspartate 4-semialdehyde => (2S,4S)-4-Hydroxy-2,3,4,5-tetrahydrodipicolinate. L-Aspartate 4-semialdehyde + Pyruvate <=> (2S,4S)-4-Hydroxy-2,3,4,5-tetrahydrodipicolinate + H2O (R10147, EC 4.3.3.7). Catalysed by 4-hydroxy-tetrahydrodipicolinate synthase: dapA (CIGN_0739).
Step 4: (2S,4S)-4-Hydroxy-2,3,4,5-tetrahydrodipicolinate => 2,3,4,5-Tetrahydrodipicolinate. 2,3,4,5-Tetrahydrodipicolinate + NAD+ + H2O <=> (2S,4S)-4-Hydroxy-2,3,4,5-tetrahydrodipicolinate + NADH + H+ (R04198, EC 1.17.1.8). Catalysed by 4-hydroxy-tetrahydrodipicolinate reductase: dapB (CIGN_0368). Alternatively: 2,3,4,5-Tetrahydrodipicolinate + NADP+ + H2O <=> (2S,4S)-4-Hydroxy-2,3,4,5-tetrahydrodipicolinate + NADPH + H+ (R04199, EC 1.17.1.8). Catalysed by 4-hydroxy-tetrahydrodipicolinate reductase: dapB.
Step 5: 2,3,4,5-Tetrahydrodipicolinate => N-Succinyl-2-L-amino-6-oxoheptanedioate. Succinyl-CoA + 2,3,4,5-Tetrahydrodipicolinate + H2O <=> CoA + N-Succinyl-2-L-amino-6-oxoheptanedioate (R04365, EC 2.3.1.117). Catalysed by 2,3,4,5-tetrahydropyridine-2,6-dicarboxylate N-succinyltransferase: dapD (CIGN_0417).
Step 6: N-Succinyl-2-L-amino-6-oxoheptanedioate => N-Succinyl-LL-2,6-diaminoheptanedioate. N-Succinyl-LL-2,6-diaminoheptanedioate + 2-Oxoglutarate <=> N-Succinyl-2-L-amino-6-oxoheptanedioate + L-Glutamate (R04475, EC 2.6.1.17). Catalysed by acetylornithine/N-succinyldiaminopimelate aminotransferase: argD (CIGN_0838).
Step 7: N-Succinyl-LL-2,6-diaminoheptanedioate => LL-2,6-Diaminoheptanedioate. N-Succinyl-LL-2,6-diaminoheptanedioate + H2O <=> Succinate + LL-2,6-Diaminoheptanedioate (R02734, EC 3.5.1.18). Catalysed by succinyl-diaminopimelate desuccinylase: dapE (CIGN_1000).
Step 8: LL-2,6-Diaminoheptanedioate <=> meso-2,6-Diaminoheptanedioate (R02735, EC 5.1.1.7). Catalysed by diaminopimelate epimerase: dapF (CIGN_1502).
Step 9: meso-2,6-Diaminoheptanedioate => L-Lysine. meso-2,6-Diaminoheptanedioate <=> L-Lysine + CO2 (R00451, EC 4.1.1.20). Catalysed by diaminopimelate decarboxylase: lysA (CIGN_1248).

[Histidine biosynthesis, PRPP => histidine (module M00026, complete in this genome)]
Step 1: 5-Phospho-alpha-D-ribose 1-diphosphate => 1-(5-Phospho-D-ribosyl)-ATP. 1-(5-Phospho-D-ribosyl)-ATP + Diphosphate <=> ATP + 5-Phospho-alpha-D-ribose 1-diphosphate (R01071, EC 2.4.2.17). Catalysed by ATP phosphoribosyltransferase: hisG(S) (CIGN_0937).
Step 2: 1-(5-Phospho-D-ribosyl)-ATP => Phosphoribosyl-AMP. 1-(5-Phospho-D-ribosyl)-ATP + H2O <=> Phosphoribosyl-AMP + Diphosphate (R04035, EC 3.6.1.31). Catalysed by phosphoribosyl-AMP cyclohydrolase / phosphoribosyl-ATP pyrophosphohydrolase: hisIE (CIGN_0334).
Step 3: Phosphoribosyl-AMP => 5-(5-Phospho-D-ribosylaminoformimino)-1-(5-phosphoribosyl)-imidazole-4-carboxamide. Phosphoribosyl-AMP + H2O <=> 5-(5-Phospho-D-ribosylaminoformimino)-1-(5-phosphoribosyl)-imidazole-4-carboxamide (R04037, EC 3.5.4.19). Catalysed by phosphoribosyl-AMP cyclohydrolase / phosphoribosyl-ATP pyrophosphohydrolase: hisIE.
Step 4: 5-(5-Phospho-D-ribosylaminoformimino)-1-(5-phosphoribosyl)-imidazole-4-carboxamide <=> N-(5'-Phospho-D-1'-ribulosylformimino)-5-amino-1-(5''-phospho-D-ribosyl)-4-imidazolecarboxamide (R04640, EC 5.3.1.16). Catalysed by phosphoribosylformimino-5-aminoimidazole carboxamide ribotide isomerase: hisA (CIGN_1285).
Step 5: N-(5'-Phospho-D-1'-ribulosylformimino)-5-amino-1-(5''-phospho-D-ribosyl)-4-imidazolecarboxamide => D-erythro-1-(Imidazol-4-yl)glycerol 3-phosphate. N-(5'-Phospho-D-1'-ribulosylformimino)-5-amino-1-(5''-phospho-D-ribosyl)-4-imidazolecarboxamide + L-Glutamine <=> D-erythro-1-(Imidazol-4-yl)glycerol 3-phosphate + 1-(5'-Phosphoribosyl)-5-amino-4-imidazolecarboxamide + L-Glutamate (R04558, EC 4.3.2.10). Catalysed by imidazole glycerol-phosphate synthase subunit HisF: hisF (CIGN_1615); imidazole glycerol-phosphate synthase subunit HisH: hisH (CIGN_1286).
Step 6: D-erythro-1-(Imidazol-4-yl)glycerol 3-phosphate => 3-(Imidazol-4-yl)-2-oxopropyl phosphate. D-erythro-1-(Imidazol-4-yl)glycerol 3-phosphate <=> 3-(Imidazol-4-yl)-2-oxopropyl phosphate + H2O (R03457, EC 4.2.1.19). Catalysed by imidazoleglycerol-phosphate dehydratase: hisB (CIGN_1047).
Step 7: 3-(Imidazol-4-yl)-2-oxopropyl phosphate => L-Histidinol phosphate. L-Histidinol phosphate + 2-Oxoglutarate <=> 3-(Imidazol-4-yl)-2-oxopropyl phosphate + L-Glutamate (R03243, EC 2.6.1.9). Catalysed by histidinol-phosphate aminotransferase: hisC (CIGN_1251).
Step 8: L-Histidinol phosphate => L-Histidinol. L-Histidinol phosphate + H2O <=> L-Histidinol + Orthophosphate (R03013, EC 3.1.3.15). Catalysed by histidinol-phosphatase (PHP family): hisJ (CIGN_0815).
Step 9: L-Histidinol => L-Histidinal. L-Histidinol + NAD+ <=> L-Histidinal + NADH + H+ (R03012, EC 1.1.1.23). Catalysed by histidinol dehydrogenase: hisD (CIGN_1012).
Step 10: L-Histidinal => L-Histidine. L-Histidinal + H2O + NAD+ <=> L-Histidine + NADH + H+ (R01163, EC 1.1.1.23). Catalysed by histidinol dehydrogenase: hisD.

[Shikimate pathway, phosphoenolpyruvate + erythrose-4P => chorismate (module M00022, complete in this genome)]
Step 1: Phosphoenolpyruvate + D-Erythrose 4-phosphate => 2-Dehydro-3-deoxy-D-arabino-heptonate 7-phosphate. Phosphoenolpyruvate + D-Erythrose 4-phosphate + H2O <=> 2-Dehydro-3-deoxy-D-arabino-heptonate 7-phosphate + Orthophosphate (R01826, EC 2.5.1.54). Catalysed by 3-deoxy-7-phosphoheptulonate synthase: aroG (CIGN_0941).
Step 2: 2-Dehydro-3-deoxy-D-arabino-heptonate 7-phosphate => 3-Dehydroquinate. 2-Dehydro-3-deoxy-D-arabino-heptonate 7-phosphate <=> 3-Dehydroquinate + Orthophosphate (R03083, EC 4.2.3.4). Catalysed by 3-dehydroquinate synthase: aroB (CIGN_0783).
Step 3: 3-Dehydroquinate => 3-Dehydroshikimate. 3-Dehydroquinate <=> 3-Dehydroshikimate + H2O (R03084, EC 4.2.1.10). Catalysed by 3-dehydroquinate dehydratase II: aroD (CIGN_0342).
Step 4: 3-Dehydroshikimate => Shikimate. Shikimate + NADP+ <=> 3-Dehydroshikimate + NADPH + H+ (R02413, EC 1.1.1.25). Catalysed by shikimate dehydrogenase: aroE (CIGN_0924).
Step 5: Shikimate => Shikimate 3-phosphate. ATP + Shikimate <=> ADP + Shikimate 3-phosphate (R02412, EC 2.7.1.71). Catalysed by shikimate kinase: aroK (CIGN_1125).
Step 6: Shikimate 3-phosphate => 5-O-(1-Carboxyvinyl)-3-phosphoshikimate. Phosphoenolpyruvate + Shikimate 3-phosphate <=> Orthophosphate + 5-O-(1-Carboxyvinyl)-3-phosphoshikimate (R03460, EC 2.5.1.19). Catalysed by 3-phosphoshikimate 1-carboxyvinyltransferase: aroA (CIGN_0584).
Step 7: 5-O-(1-Carboxyvinyl)-3-phosphoshikimate => Chorismate. 5-O-(1-Carboxyvinyl)-3-phosphoshikimate <=> Chorismate + Orthophosphate (R01714, EC 4.2.3.5). Catalysed by chorismate synthase: aroC (CIGN_0159).

[Tryptophan biosynthesis, chorismate => tryptophan (module M00023, complete in this genome)]
Step 1: Chorismate => Anthranilate. Chorismate + Ammonia <=> Anthranilate + Pyruvate + H2O (R00985, EC 4.1.3.27). Catalysed by anthranilate synthase component I: trpE (CIGN_0427); anthranilate synthase/phosphoribosyltransferase: trpDG (CIGN_0426). Alternatively: Chorismate + L-Glutamine <=> Anthranilate + Pyruvate + L-Glutamate (R00986, EC 4.1.3.27). Catalysed by anthranilate synthase component I: trpE; anthranilate synthase/phosphoribosyltransferase: trpDG.
Step 2: Anthranilate => N-(5-Phospho-D-ribosyl)anthranilate. N-(5-Phospho-D-ribosyl)anthranilate + Diphosphate <=> Anthranilate + 5-Phospho-alpha-D-ribose 1-diphosphate (R01073, EC 2.4.2.18). Catalysed by anthranilate synthase/phosphoribosyltransferase: trpDG.
Step 3: N-(5-Phospho-D-ribosyl)anthranilate <=> 1-(2-Carboxyphenylamino)-1-deoxy-D-ribulose 5-phosphate (R03509, EC 5.3.1.24). Catalysed by phosphoribosylanthranilate isomerase: trpF (CIGN_0423).
Step 4: 1-(2-Carboxyphenylamino)-1-deoxy-D-ribulose 5-phosphate => Indoleglycerol phosphate. 1-(2-Carboxyphenylamino)-1-deoxy-D-ribulose 5-phosphate <=> Indoleglycerol phosphate + CO2 + H2O (R03508, EC 4.1.1.48). Catalysed by indole-3-glycerol phosphate synthase: trpC (CIGN_1015).
Step 5: Indoleglycerol phosphate => L-Tryptophan. L-Serine + Indoleglycerol phosphate <=> L-Tryptophan + D-Glyceraldehyde 3-phosphate + H2O (R02722, EC 4.2.1.20). Catalysed by tryptophan synthase alpha chain: trpA (CIGN_0421).

[Glycolysis, core module involving three-carbon compounds (module M00002, complete in this genome)]
Step 1: Glycerone phosphate <=> D-Glyceraldehyde 3-phosphate. D-Glyceraldehyde 3-phosphate <=> Glycerone phosphate (R01015, EC 5.3.1.1). Catalysed by triosephosphate isomerase (TIM): tpiA (CIGN_1492).
Step 2: D-Glyceraldehyde 3-phosphate <=> 3-Phospho-D-glyceroyl phosphate. D-Glyceraldehyde 3-phosphate + Orthophosphate + NAD+ <=> 3-Phospho-D-glyceroyl phosphate + NADH + H+ (R01061, EC 1.2.1.12). Catalysed by glyceraldehyde 3-phosphate dehydrogenase (phosphorylating): gapA (CIGN_1490).
Step 3: 3-Phospho-D-glyceroyl phosphate <=> 3-Phospho-D-glycerate. ATP + 3-Phospho-D-glycerate <=> ADP + 3-Phospho-D-glyceroyl phosphate (R01512, EC 2.7.2.3). Catalysed by phosphoglycerate kinase: pgk (CIGN_1491).
Step 4: 3-Phospho-D-glycerate <=> 2-Phospho-D-glycerate. 2-Phospho-D-glycerate <=> 3-Phospho-D-glycerate (R01518, EC 5.4.2.12). Catalysed by 2,3-bisphosphoglycerate-independent phosphoglycerate mutase: pgm (CIGN_1296).
Step 5: 2-Phospho-D-glycerate <=> Phosphoenolpyruvate. 2-Phospho-D-glycerate <=> Phosphoenolpyruvate + H2O (R00658, EC 4.2.1.11). Catalysed by enolase 1/2/3: eno (CIGN_0013).
Step 6: Phosphoenolpyruvate => Pyruvate. ATP + Pyruvate <=> ADP + Phosphoenolpyruvate (R00200, EC 2.7.1.40). Catalysed by pyruvate kinase: pykF (CIGN_1165).

[Threonine biosynthesis, aspartate => homoserine => threonine (module M00018, complete in this genome)]
Step 1: L-Aspartate => 4-Phospho-L-aspartate. Reaction R00480 (lysC), as in step 1 of module M00016.
Step 2: 4-Phospho-L-aspartate => L-Aspartate 4-semialdehyde. Reaction R02291 (asd), as in step 2 of module M00016.
Step 3: L-Aspartate 4-semialdehyde => L-Homoserine. L-Homoserine + NAD+ <=> L-Aspartate 4-semialdehyde + NADH + H+ (R01773, EC 1.1.1.3). Catalysed by homoserine dehydrogenase: hom (CIGN_0364). Alternatively: L-Homoserine + NADP+ <=> L-Aspartate 4-semialdehyde + NADPH + H+ (R01775, EC 1.1.1.3). Catalysed by homoserine dehydrogenase: hom.
Step 4: L-Homoserine => O-Phospho-L-homoserine. ATP + L-Homoserine <=> ADP + O-Phospho-L-homoserine (R01771, EC 2.7.1.39). Catalysed by homoserine kinase: thrB (CIGN_0324).
Step 5: O-Phospho-L-homoserine => L-Threonine. O-Phospho-L-homoserine + H2O <=> L-Threonine + Orthophosphate (R01466, EC 4.2.3.1). Catalysed by threonine synthase: thrC (CIGN_0882).

[Ornithine biosynthesis, glutamate => ornithine (module M00028, complete in this genome)]
Step 1: L-Glutamate => N-Acetyl-L-glutamate. Acetyl-CoA + L-Glutamate <=> CoA + N-Acetyl-L-glutamate (R00259, EC 2.3.1.1). Catalysed by amino-acid N-acetyltransferase: CIGN_1042; glutamate N-acetyltransferase / amino-acid N-acetyltransferase: argJ (CIGN_1100).
Step 2: N-Acetyl-L-glutamate => N-Acetyl-L-glutamate 5-phosphate. ATP + N-Acetyl-L-glutamate <=> ADP + N-Acetyl-L-glutamate 5-phosphate (R02649, EC 2.7.2.8). Catalysed by acetylglutamate kinase: argB (CIGN_0881).
Step 3: N-Acetyl-L-glutamate 5-phosphate => N-Acetyl-L-glutamate 5-semialdehyde. N-Acetyl-L-glutamate 5-semialdehyde + Orthophosphate + NADP+ <=> N-Acetyl-L-glutamate 5-phosphate + NADPH + H+ (R03443, EC 1.2.1.38). Catalysed by N-acetyl-gamma-glutamyl-phosphate reductase: argC (CIGN_0404).
Step 4: N-Acetyl-L-glutamate 5-semialdehyde => N-Acetylornithine. N-Acetylornithine + 2-Oxoglutarate <=> N-Acetyl-L-glutamate 5-semialdehyde + L-Glutamate (R02283, EC 2.6.1.11). Catalysed by acetylornithine/N-succinyldiaminopimelate aminotransferase: argD.
Step 5: N-Acetylornithine => L-Ornithine. N-Acetylornithine + L-Glutamate <=> L-Ornithine + N-Acetyl-L-glutamate (R02282, EC 2.3.1.35). Catalysed by glutamate N-acetyltransferase / amino-acid N-acetyltransferase: argJ.

[Pentose phosphate pathway, non-oxidative phase, fructose-6P => ribose-5P (module M00007, complete in this genome)]
Step 1: D-Fructose 6-phosphate + D-Glyceraldehyde 3-phosphate <=> D-Erythrose 4-phosphate + D-Xylulose 5-phosphate (R01067, EC 2.2.1.1). Catalysed by transketolase: tkt (CIGN_1543).
Step 2: D-Erythrose 4-phosphate + D-Fructose 6-phosphate <=> Sedoheptulose 7-phosphate + D-Glyceraldehyde 3-phosphate. Sedoheptulose 7-phosphate + D-Glyceraldehyde 3-phosphate <=> D-Erythrose 4-phosphate + D-Fructose 6-phosphate (R08575, EC 2.2.1.2). Catalysed by transaldolase: tal (CIGN_0410).
Step 3: Sedoheptulose 7-phosphate + D-Glyceraldehyde 3-phosphate <=> D-Ribose 5-phosphate + D-Xylulose 5-phosphate (R01641, EC 2.2.1.1). Catalysed by transketolase: tkt.
Step 4: D-Xylulose 5-phosphate <=> D-Ribulose 5-phosphate. D-Ribulose 5-phosphate <=> D-Xylulose 5-phosphate (R01529, EC 5.1.3.1). Catalysed by ribulose-phosphate 3-epimerase: rpe (CIGN_0852).
Step 5: D-Ribulose 5-phosphate <=> D-Ribose 5-phosphate. D-Ribose 5-phosphate <=> D-Ribulose 5-phosphate (R01056, EC 5.3.1.6). Catalysed by ribose 5-phosphate isomerase B: rpiB (CIGN_0694).

[Serine biosynthesis, glycerate-3P => serine (module M00020, complete in this genome)]
Step 1: 3-Phospho-D-glycerate <=> 3-Phosphonooxypyruvate. 3-Phospho-D-glycerate + NAD+ <=> 3-Phosphonooxypyruvate + NADH + H+ (R01513, EC 1.1.1.95). Catalysed by D-3-phosphoglycerate dehydrogenase / 2-oxoglutarate reductase: serA (CIGN_0588).
Step 2: 3-Phosphonooxypyruvate <=> O-Phospho-L-serine. O-Phospho-L-serine + 2-Oxoglutarate <=> 3-Phosphonooxypyruvate + L-Glutamate (R04173, EC 2.6.1.52). Catalysed by phosphoserine aminotransferase: serC (CIGN_1260).
Step 3: O-Phospho-L-serine => L-Serine. O-Phospho-L-serine + H2O <=> L-Serine + Orthophosphate (R00582, EC 3.1.3.3). Catalysed by phosphoserine phosphatase: serB (CIGN_0409).

[Citrate cycle, first carbon oxidation, oxaloacetate => 2-oxoglutarate (module M00010, complete in this genome)]
Step 1: Oxaloacetate + Acetyl-CoA => Citrate. Citrate + CoA <=> Acetyl-CoA + H2O + Oxaloacetate (R00351, EC 2.3.3.1, 2.3.3.5). Catalysed by citrate synthase: gltA (CIGN_1449); 2-methylcitrate synthase: prpC (CIGN_1142).
Step 2: Citrate => Isocitrate. Citrate <=> cis-Aconitate + H2O (R01325, EC 4.2.1.3). Catalysed by aconitate hydratase 2 / 2-methylisocitrate dehydratase: acnB (CIGN_0647). Then: Isocitrate <=> cis-Aconitate + H2O (R01900, EC 4.2.1.3). Catalysed by aconitate hydratase 2 / 2-methylisocitrate dehydratase: acnB. Alternatively: Citrate <=> Isocitrate (R01324, EC 4.2.1.3). Catalysed by aconitate hydratase 2 / 2-methylisocitrate dehydratase: acnB.
Step 3: Isocitrate => 2-Oxoglutarate. Isocitrate + NADP+ <=> Oxalosuccinate + NADPH + H+ (R01899, EC 1.1.1.42). Catalysed by isocitrate dehydrogenase: icd (CIGN_0846). Then: Oxalosuccinate <=> 2-Oxoglutarate + CO2 (R00268, EC 1.1.1.42). Catalysed by isocitrate dehydrogenase: icd. Alternatively: Isocitrate + NADP+ <=> 2-Oxoglutarate + CO2 + NADPH + H+ (R00267, EC 1.1.1.42). Catalysed by isocitrate dehydrogenase: icd.

[Proline biosynthesis, glutamate => proline (module M00015, complete in this genome)]
Step 1: L-Glutamate => L-Glutamyl 5-phosphate. ATP + L-Glutamate <=> ADP + L-Glutamyl 5-phosphate (R00239, EC 2.7.2.11). Catalysed by glutamate 5-kinase: proB (CIGN_1353).
Step 2: L-Glutamyl 5-phosphate => L-Glutamate 5-semialdehyde. L-Glutamate 5-semialdehyde + Orthophosphate + NADP+ <=> L-Glutamyl 5-phosphate + NADPH + H+ (R03313, EC 1.2.1.41). Catalysed by glutamate-5-semialdehyde dehydrogenase: proA (CIGN_1129).
Step 3: L-Glutamate 5-semialdehyde => (S)-1-Pyrroline-5-carboxylate. L-Glutamate 5-semialdehyde <=> (S)-1-Pyrroline-5-carboxylate + H2O (R03314). Non-enzymatic.
Step 4: (S)-1-Pyrroline-5-carboxylate => L-Proline. L-Proline + NADP+ <=> (S)-1-Pyrroline-5-carboxylate + NADPH + H+ (R01251, EC 1.5.1.2). Catalysed by pyrroline-5-carboxylate reductase: proC (CIGN_0029).

[Arginine biosynthesis, ornithine => arginine (module M00844, complete in this genome)]
Step 1: Carbamoyl phosphate + L-Ornithine => L-Citrulline. Carbamoyl phosphate + L-Ornithine <=> Orthophosphate + L-Citrulline (R01398, EC 2.1.3.3). Catalysed by ornithine carbamoyltransferase: argF (CIGN_0033).
Step 2: L-Citrulline + L-Aspartate => N-(L-Arginino)succinate. ATP + L-Citrulline + L-Aspartate <=> AMP + Diphosphate + N-(L-Arginino)succinate (R01954, EC 6.3.4.5). Catalysed by argininosuccinate synthase: argG (CIGN_0774).
Step 3: N-(L-Arginino)succinate => L-Arginine + Fumarate. N-(L-Arginino)succinate <=> Fumarate + L-Arginine (R01086, EC 4.3.2.1). Catalysed by argininosuccinate lyase: argH (CIGN_1115).

[Cysteine biosynthesis, serine => cysteine (module M00021, complete in this genome)]
Step 1: L-Serine => O-Acetyl-L-serine. L-Serine + Acetyl-CoA <=> O-Acetyl-L-serine + CoA (R00586, EC 2.3.1.30). Catalysed by serine O-acetyltransferase: cysE (CIGN_0950).
Step 2: O-Acetyl-L-serine + Hydrogen sulfide => L-Cysteine. O-Acetyl-L-serine + Hydrogen sulfide <=> L-Cysteine + Acetate (R00897, EC 2.5.1.47). Catalysed by cysteine synthase: cysK (CIGN_0769).

[Methionine biosynthesis, aspartate => homoserine => methionine (module M00017, partly present)]
Step 1: L-Aspartate => 4-Phospho-L-aspartate. Reaction R00480 (lysC), as in step 1 of module M00016.
Step 2: 4-Phospho-L-aspartate => L-Aspartate 4-semialdehyde. Reaction R02291 (asd), as in step 2 of module M00016.
Step 3: L-Aspartate 4-semialdehyde => L-Homoserine. Reaction R01773 (hom), as in step 3 of module M00018. Alternatively: Reaction R01775 (hom), as in step 3 of module M00018.
Step 4: L-Homoserine => O-Succinyl-L-homoserine. Succinyl-CoA + L-Homoserine <=> CoA + O-Succinyl-L-homoserine (R01777, EC 2.3.1.46). Catalysed by homoserine O-acetyltransferase/O-succinyltransferase: metX (CIGN_1070).
Step 5: O-Succinyl-L-homoserine => L-Cystathionine. Reaction R03260. No gene is listed for this step.
Step 6: From the product of step 3: L-Homoserine => O-Phospho-L-homoserine. Reaction R01771 (thrB), as in step 4 of module M00018.
Step 7: O-Phospho-L-homoserine => L-Cystathionine. Reaction R13363. No gene is listed for this step.
Step 8: L-Cystathionine => L-Homocysteine. Reaction R01286. No gene is listed for this step.
Step 9: L-Homocysteine => L-Methionine. 5-Methyltetrahydropteroyltri-L-glutamate + L-Homocysteine <=> Tetrahydropteroyltri-L-glutamate + L-Methionine (R04405, EC 2.1.1.14). Catalysed by 5-methyltetrahydropteroyltriglutamate--homocysteine methyltransferase: metE (CIGN_0811).

[Tyrosine biosynthesis, chorismate => HPP => tyrosine (module M00025, partly present)]
Step 1: Chorismate <=> Prephenate (R01715, EC 5.4.99.5). Catalysed by chorismate mutase / prephenate dehydratase: pheA (CIGN_1250).
Step 2: Prephenate => 3-(4-Hydroxyphenyl)pyruvate. Prephenate + NAD+ <=> 3-(4-Hydroxyphenyl)pyruvate + CO2 + NADH + H+ (R01728, EC 1.3.1.12). Catalysed by prephenate dehydrogenase: tyrA (CIGN_0320).
Step 3: 3-(4-Hydroxyphenyl)pyruvate => L-Tyrosine. L-Tyrosine + 2-Oxoglutarate <=> 3-(4-Hydroxyphenyl)pyruvate + L-Glutamate (R00734, EC 2.6.1.1, 2.6.1.9). Catalysed by aspartate aminotransferase: aspB (CIGN_0951); histidinol-phosphate aminotransferase: hisC.

[Isoleucine biosynthesis, pyruvate => 2-oxobutanoate (module M00535, partly present)]
Step 1: Pyruvate => (R)-2-Methylmalate. Reaction R07399. No gene is listed for this step.
Step 2: (R)-2-Methylmalate => 2-Methylmaleate. (R)-2-Methylmalate <=> 2-Methylmaleate + H2O (R03896, EC 4.2.1.35). Catalysed by 3-isopropylmalate/(R)-2-methylmalate dehydratase large subunit: leuC (CIGN_0053); 3-isopropylmalate/(R)-2-methylmalate dehydratase small subunit: leuD (CIGN_0238).
Step 3: 2-Methylmaleate => D-erythro-3-Methylmalate. 2-Methylmaleate + H2O <=> D-erythro-3-Methylmalate (R03898, EC 4.2.1.35). Catalysed by 3-isopropylmalate/(R)-2-methylmalate dehydratase large subunit: leuC; 3-isopropylmalate/(R)-2-methylmalate dehydratase small subunit: leuD.
Step 4: D-erythro-3-Methylmalate => 2-Oxobutanoate. 2-Oxobutanoate + CO2 + NADH + H+ <=> D-erythro-3-Methylmalate + NAD+ (R00994, EC 1.1.1.85). Catalysed by 3-isopropylmalate dehydrogenase: leuB (CIGN_0239).

[Further reactions]
* L-Threonine => 2-Oxobutanoate. L-Threonine <=> 2-Oxobutanoate + Ammonia (R00996, EC 4.3.1.19). Catalysed by threonine dehydratase: ilvA (CIGN_0546).
* L-Methionine => S-Adenosyl-L-methionine. Orthophosphate + Diphosphate + S-Adenosyl-L-methionine <=> ATP + L-Methionine + H2O (R00177, EC 2.5.1.6). Catalysed by S-adenosylmethionine synthetase: metK (CIGN_0802).
* S-Ribosyl-L-homocysteine => L-Homocysteine. S-Ribosyl-L-homocysteine <=> (S)-4,5-Dihydroxypentane-2,3-dione + L-Homocysteine (R01291, EC 4.4.1.21). Catalysed by S-ribosylhomocysteine lyase: luxS (CIGN_0660).
* D-Fructose 1,6-bisphosphate <=> D-Glyceraldehyde 3-phosphate. D-Fructose 1,6-bisphosphate <=> Glycerone phosphate + D-Glyceraldehyde 3-phosphate (R01068, EC 4.1.2.13). Catalysed by fructose-bisphosphate aldolase, class II: fbaA (CIGN_0654).
* Prephenate => Phenylpyruvate. Prephenate <=> Phenylpyruvate + H2O + CO2 (R01373, EC 4.2.1.51). Catalysed by chorismate mutase / prephenate dehydratase: pheA.
* Phenylpyruvate => L-Phenylalanine. L-Phenylalanine + 2-Oxoglutarate <=> Phenylpyruvate + L-Glutamate (R00694, EC 2.6.1.1, 2.6.1.9). Catalysed by aspartate aminotransferase: aspB; histidinol-phosphate aminotransferase: hisC.
* L-Arogenate => L-Phenylalanine. L-Arogenate <=> L-Phenylalanine + H2O + CO2 (R00691, EC 4.2.1.51). Catalysed by chorismate mutase / prephenate dehydratase: pheA.
* D-Ribose 5-phosphate => 5-Phospho-alpha-D-ribose 1-diphosphate. ATP + D-Ribose 5-phosphate <=> AMP + 5-Phospho-alpha-D-ribose 1-diphosphate (R01049, EC 2.7.6.1). Catalysed by ribose-phosphate pyrophosphokinase: prs (CIGN_1445).
* Pyruvate => Oxaloacetate. ATP + Pyruvate + HCO3- <=> ADP + Orthophosphate + Oxaloacetate (R00344, EC 6.4.1.1). Catalysed by pyruvate carboxylase subunit B: pycB (CIGN_1113).
* 3-Methyl-2-oxobutanoic acid => alpha-Isopropylmalate. alpha-Isopropylmalate + CoA <=> Acetyl-CoA + 3-Methyl-2-oxobutanoic acid + H2O (R01213, EC 2.3.3.13). Catalysed by 2-isopropylmalate synthase: CIGN_0643, leuA (CIGN_1279).
* alpha-Isopropylmalate => (2R,3S)-3-Isopropylmalate. (2R,3S)-3-Isopropylmalate <=> alpha-Isopropylmalate (R10170, EC 4.2.1.33). Catalysed by 3-isopropylmalate/(R)-2-methylmalate dehydratase large subunit: leuC; 3-isopropylmalate/(R)-2-methylmalate dehydratase small subunit: leuD.
* (2R,3S)-3-Isopropylmalate => 4-Methyl-2-oxopentanoate. (2R,3S)-3-Isopropylmalate + NAD+ <=> 4-Methyl-2-oxopentanoate + CO2 + NADH + H+ (R10052, EC 1.1.1.85). Catalysed by 3-isopropylmalate dehydrogenase: leuB.
* L-Aspartate <=> Oxaloacetate. L-Aspartate + 2-Oxoglutarate <=> Oxaloacetate + L-Glutamate (R00355, EC 2.6.1.1). Catalysed by aspartate aminotransferase: aspB.
* L-Glutamate => L-Glutamine. ATP + L-Glutamate + Ammonia <=> ADP + Orthophosphate + L-Glutamine (R00253, EC 6.3.1.2). Catalysed by glutamine synthetase: glnA (CIGN_0814).
* Glycine <=> L-Serine. 5,10-Methylenetetrahydrofolate + Glycine + H2O <=> Tetrahydrofolate + L-Serine (R00945, EC 2.1.2.1). Catalysed by glycine hydroxymethyltransferase: glyA (CIGN_0927).
* L-Serine => Pyruvate. L-Serine <=> Pyruvate + Ammonia (R00220, EC 4.3.1.19). Catalysed by threonine dehydratase: ilvA.
* (S)-1-Pyrroline-5-carboxylate => L-Proline. L-Proline + NAD+ <=> (S)-1-Pyrroline-5-carboxylate + NADH + H+ (R01248, EC 1.5.1.2). Catalysed by pyrroline-5-carboxylate reductase: proC.
* O-Phospho-L-serine => L-Cysteine. O-Phospho-L-serine + Hydrogen sulfide <=> L-Cysteine + Orthophosphate (R07274, EC 2.5.1.47). Catalysed by cysteine synthase: cysK.
* L-Histidinol => L-Histidine. L-Histidinol + 2 NAD+ + H2O <=> L-Histidine + 2 NADH + 2 H+ (R01158, EC 1.1.1.23). Catalysed by histidinol dehydrogenase: hisD.
* L-Leucine <=> 4-Methyl-2-oxopentanoate. L-Leucine + 2-Oxoglutarate <=> 4-Methyl-2-oxopentanoate + L-Glutamate (R01090, EC 2.6.1.42). Catalysed by branched-chain amino acid aminotransferase: ilvE.

[Modules complete in this genome]
* Valine/isoleucine biosynthesis, pyruvate => valine / 2-oxobutanoate => isoleucine (M00019)
* Serine biosynthesis, glycerate-3P => serine (M00020)
* Cysteine biosynthesis, serine => cysteine (M00021)
* Shikimate pathway, phosphoenolpyruvate + erythrose-4P => chorismate (M00022)
* Tryptophan biosynthesis, chorismate => tryptophan (M00023)
* Histidine biosynthesis, PRPP => histidine (M00026)
* Ornithine biosynthesis, glutamate => ornithine (M00028)
* Citrate cycle, first carbon oxidation, oxaloacetate => 2-oxoglutarate (M00010)
* Glycolysis, core module involving three-carbon compounds (M00002)
* PRPP biosynthesis, ribose-5P => PRPP (M00005)
* Pentose phosphate pathway, non-oxidative phase, fructose-6P => ribose-5P (M00007)
* Proline biosynthesis, glutamate => proline (M00015)
* Lysine biosynthesis, succinyl-DAP pathway, aspartate => lysine (M00016)
* Threonine biosynthesis, aspartate => homoserine => threonine (M00018)
* Isoleucine biosynthesis, threonine => 2-oxobutanoate => isoleucine (M00570)
* Leucine biosynthesis, 2-oxoisovalerate => 2-oxoisocaproate (M00432)
* Arginine biosynthesis, ornithine => arginine (M00844)
